# Fatty acid biosynthesis - Limosilactobacillus reuteri subsp. reuteri DSM 20016
KEGG pathway lre00061
Organism: Limosilactobacillus reuteri subsp. reuteri DSM 20016 (Prokaryotes > Bacteria > Bacilli > Limosilactobacillus)
Genes are placed on KEGG's reference pathway by orthology. The organism may not use every step.
Class: Metabolism > Lipid metabolism

Fatty acid biosynthesis, elongation (module M00083, complete in this genome)
(1) Acetyl-[acyl-carrier protein] + Malonyl-[acyl-carrier protein] => Acetoacetyl-[acp]. Acetyl-[acyl-carrier protein] + Malonyl-[acyl-carrier protein] <=> Acetoacetyl-[acp] + CO2 + Acyl-carrier protein (R04355, EC 2.3.1.179). Catalysed by 3-oxoacyl-[acyl-carrier-protein] synthase II: Lreu_0987.
(2) Acetoacetyl-[acp] <=> (3R)-3-Hydroxybutanoyl-[acyl-carrier protein]. (3R)-3-Hydroxybutanoyl-[acyl-carrier protein] + NADP+ <=> Acetoacetyl-[acp] + NADPH + H+ (R04533, EC 1.1.1.100). Catalysed by 3-oxoacyl-[acyl-carrier protein] reductase: Lreu_0988.
(3) (3R)-3-Hydroxybutanoyl-[acyl-carrier protein] <=> But-2-enoyl-[acyl-carrier protein]. (3R)-3-Hydroxybutanoyl-[acyl-carrier protein] <=> But-2-enoyl-[acyl-carrier protein] + H2O (R04428, EC 4.2.1.59). Catalysed by 3-hydroxyacyl-[acyl-carrier-protein] dehydratase: Lreu_0993, Lreu_0985.
(4) But-2-enoyl-[acyl-carrier protein] <=> Butyryl-[acp]. Butyryl-[acp] + NAD+ <=> But-2-enoyl-[acyl-carrier protein] + NADH + H+ (R04429, EC 1.3.1.9). Catalysed by enoyl-[acyl-carrier protein] reductase I: Lreu_0981. Alternatively: Butyryl-[acp] + NADP+ <=> But-2-enoyl-[acyl-carrier protein] + NADPH + H+ (R04430, EC 1.3.1.10). Catalysed by enoyl-[acyl-carrier protein] reductase I: Lreu_0981.
(5) Butyryl-[acp] + Malonyl-[acyl-carrier protein] => 3-Oxohexanoyl-[acp]. Butyryl-[acp] + Malonyl-[acyl-carrier protein] <=> 3-Oxohexanoyl-[acp] + CO2 + Acyl-carrier protein (R04952, EC 2.3.1.179). Catalysed by 3-oxoacyl-[acyl-carrier-protein] synthase II: Lreu_0987.
(6) 3-Oxohexanoyl-[acp] <=> (3R)-3-Hydroxyhexanoyl-[acyl-carrier protein]. (3R)-3-Hydroxyhexanoyl-[acyl-carrier protein] + NADP+ <=> 3-Oxohexanoyl-[acp] + NADPH + H+ (R04953, EC 1.1.1.100). Catalysed by 3-oxoacyl-[acyl-carrier protein] reductase: Lreu_0988.
(7) (3R)-3-Hydroxyhexanoyl-[acyl-carrier protein] <=> trans-Hex-2-enoyl-[acp]. (3R)-3-Hydroxyhexanoyl-[acyl-carrier protein] <=> trans-Hex-2-enoyl-[acp] + H2O (R04954, EC 4.2.1.59). Catalysed by 3-hydroxyacyl-[acyl-carrier-protein] dehydratase: Lreu_0993, Lreu_0985.
(8) trans-Hex-2-enoyl-[acp] <=> Hexanoyl-[acp]. Hexanoyl-[acp] + NAD+ <=> trans-Hex-2-enoyl-[acp] + NADH + H+ (R04955, EC 1.3.1.9). Catalysed by enoyl-[acyl-carrier protein] reductase I: Lreu_0981. Alternatively: Hexanoyl-[acp] + NADP+ <=> trans-Hex-2-enoyl-[acp] + NADPH + H+ (R04956, EC 1.3.1.10). Catalysed by enoyl-[acyl-carrier protein] reductase I: Lreu_0981.
(9) Hexanoyl-[acp] + Malonyl-[acyl-carrier protein] => 3-Oxooctanoyl-[acp]. Hexanoyl-[acp] + Malonyl-[acyl-carrier protein] <=> 3-Oxooctanoyl-[acp] + CO2 + Acyl-carrier protein (R04957, EC 2.3.1.179). Catalysed by 3-oxoacyl-[acyl-carrier-protein] synthase II: Lreu_0987.
(10) 3-Oxooctanoyl-[acp] <=> (3R)-3-Hydroxyoctanoyl-[acyl-carrier protein]. (3R)-3-Hydroxyoctanoyl-[acyl-carrier protein] + NADP+ <=> 3-Oxooctanoyl-[acp] + NADPH + H+ (R04536, EC 1.1.1.100). Catalysed by 3-oxoacyl-[acyl-carrier protein] reductase: Lreu_0988.
(11) (3R)-3-Hydroxyoctanoyl-[acyl-carrier protein] <=> trans-Oct-2-enoyl-[acp]. (3R)-3-Hydroxyoctanoyl-[acyl-carrier protein] <=> trans-Oct-2-enoyl-[acp] + H2O (R04537, EC 4.2.1.59). Catalysed by 3-hydroxyacyl-[acyl-carrier-protein] dehydratase: Lreu_0993, Lreu_0985.
(12) trans-Oct-2-enoyl-[acp] <=> Octanoyl-[acp]. Octanoyl-[acp] + NAD+ <=> trans-Oct-2-enoyl-[acp] + NADH + H+ (R04958, EC 1.3.1.9). Catalysed by enoyl-[acyl-carrier protein] reductase I: Lreu_0981. Alternatively: Octanoyl-[acp] + NADP+ <=> trans-Oct-2-enoyl-[acp] + NADPH + H+ (R04959, EC 1.3.1.10). Catalysed by enoyl-[acyl-carrier protein] reductase I: Lreu_0981.
(13) Octanoyl-[acp] + Malonyl-[acyl-carrier protein] => 3-Oxodecanoyl-[acp]. Octanoyl-[acp] + Malonyl-[acyl-carrier protein] <=> 3-Oxodecanoyl-[acp] + CO2 + Acyl-carrier protein (R04960, EC 2.3.1.179). Catalysed by 3-oxoacyl-[acyl-carrier-protein] synthase II: Lreu_0987.
(14) 3-Oxodecanoyl-[acp] <=> (3R)-3-Hydroxydecanoyl-[acyl-carrier protein]. (3R)-3-Hydroxydecanoyl-[acyl-carrier protein] + NADP+ <=> 3-Oxodecanoyl-[acp] + NADPH (R04534, EC 1.1.1.100). Catalysed by 3-oxoacyl-[acyl-carrier protein] reductase: Lreu_0988.
(15) (3R)-3-Hydroxydecanoyl-[acyl-carrier protein] <=> trans-Dec-2-enoyl-[acp]. (3R)-3-Hydroxydecanoyl-[acyl-carrier protein] <=> trans-Dec-2-enoyl-[acp] + H2O (R04535, EC 4.2.1.59). Catalysed by 3-hydroxyacyl-[acyl-carrier-protein] dehydratase: Lreu_0993, Lreu_0985.
(16) trans-Dec-2-enoyl-[acp] <=> Decanoyl-[acp]. Decanoyl-[acp] + NAD+ <=> trans-Dec-2-enoyl-[acp] + NADH + H+ (R04961, EC 1.3.1.9). Catalysed by enoyl-[acyl-carrier protein] reductase I: Lreu_0981. Alternatively: Decanoyl-[acp] + NADP+ <=> trans-Dec-2-enoyl-[acp] + NADPH + H+ (R04962, EC 1.3.1.10). Catalysed by enoyl-[acyl-carrier protein] reductase I: Lreu_0981.
(17) Decanoyl-[acp] + Malonyl-[acyl-carrier protein] => 3-Oxododecanoyl-[acp]. Decanoyl-[acp] + Malonyl-[acyl-carrier protein] <=> 3-Oxododecanoyl-[acp] + CO2 + Acyl-carrier protein (R04963, EC 2.3.1.179). Catalysed by 3-oxoacyl-[acyl-carrier-protein] synthase II: Lreu_0987.
(18) 3-Oxododecanoyl-[acp] <=> (3R)-3-Hydroxydodecanoyl-[acyl-carrier protein]. (3R)-3-Hydroxydodecanoyl-[acyl-carrier protein] + NADP+ <=> 3-Oxododecanoyl-[acp] + NADPH + H+ (R04964, EC 1.1.1.100). Catalysed by 3-oxoacyl-[acyl-carrier protein] reductase: Lreu_0988.
(19) (3R)-3-Hydroxydodecanoyl-[acyl-carrier protein] <=> trans-Dodec-2-enoyl-[acp]. (3R)-3-Hydroxydodecanoyl-[acyl-carrier protein] <=> trans-Dodec-2-enoyl-[acp] + H2O (R04965, EC 4.2.1.59). Catalysed by 3-hydroxyacyl-[acyl-carrier-protein] dehydratase: Lreu_0993, Lreu_0985.
(20) trans-Dodec-2-enoyl-[acp] <=> Dodecanoyl-[acyl-carrier protein]. Dodecanoyl-[acyl-carrier protein] + NAD+ <=> trans-Dodec-2-enoyl-[acp] + NADH + H+ (R04724, EC 1.3.1.9). Catalysed by enoyl-[acyl-carrier protein] reductase I: Lreu_0981. Alternatively: Dodecanoyl-[acyl-carrier protein] + NADP+ <=> trans-Dodec-2-enoyl-[acp] + NADPH + H+ (R04725, EC 1.3.1.10). Catalysed by enoyl-[acyl-carrier protein] reductase I: Lreu_0981.
(21) Dodecanoyl-[acyl-carrier protein] + Malonyl-[acyl-carrier protein] => 3-Oxotetradecanoyl-[acp]. Dodecanoyl-[acyl-carrier protein] + Malonyl-[acyl-carrier protein] <=> 3-Oxotetradecanoyl-[acp] + CO2 + Acyl-carrier protein (R04726, EC 2.3.1.179). Catalysed by 3-oxoacyl-[acyl-carrier-protein] synthase II: Lreu_0987.
(22) 3-Oxotetradecanoyl-[acp] <=> (3R)-3-Hydroxytetradecanoyl-[acyl-carrier protein]. (3R)-3-Hydroxytetradecanoyl-[acyl-carrier protein] + NADP+ <=> 3-Oxotetradecanoyl-[acp] + NADPH + H+ (R04566, EC 1.1.1.100). Catalysed by 3-oxoacyl-[acyl-carrier protein] reductase: Lreu_0988.
(23) (3R)-3-Hydroxytetradecanoyl-[acyl-carrier protein] <=> trans-Tetradec-2-enoyl-[acp]. (3R)-3-Hydroxytetradecanoyl-[acyl-carrier protein] <=> trans-Tetradec-2-enoyl-[acp] + H2O (R04568, EC 4.2.1.59). Catalysed by 3-hydroxyacyl-[acyl-carrier-protein] dehydratase: Lreu_0993, Lreu_0985.
(24) trans-Tetradec-2-enoyl-[acp] <=> Tetradecanoyl-[acp]. Tetradecanoyl-[acp] + NAD+ <=> trans-Tetradec-2-enoyl-[acp] + NADH + H+ (R04966, EC 1.3.1.9). Catalysed by enoyl-[acyl-carrier protein] reductase I: Lreu_0981. Alternatively: Tetradecanoyl-[acp] + NADP+ <=> trans-Tetradec-2-enoyl-[acp] + NADPH + H+ (R04967, EC 1.3.1.10). Catalysed by enoyl-[acyl-carrier protein] reductase I: Lreu_0981.
(25) Tetradecanoyl-[acp] + Malonyl-[acyl-carrier protein] => 3-Oxohexadecanoyl-[acp]. Tetradecanoyl-[acp] + Malonyl-[acyl-carrier protein] <=> 3-Oxohexadecanoyl-[acp] + CO2 + Acyl-carrier protein (R04968, EC 2.3.1.179). Catalysed by 3-oxoacyl-[acyl-carrier-protein] synthase II: Lreu_0987.
(26) 3-Oxohexadecanoyl-[acp] <=> (3R)-3-Hydroxypalmitoyl-[acyl-carrier protein]. (3R)-3-Hydroxypalmitoyl-[acyl-carrier protein] + NADP+ <=> 3-Oxohexadecanoyl-[acp] + NADPH + H+ (R04543, EC 1.1.1.100). Catalysed by 3-oxoacyl-[acyl-carrier protein] reductase: Lreu_0988.
(27) (3R)-3-Hydroxypalmitoyl-[acyl-carrier protein] <=> trans-Hexadec-2-enoyl-[acp]. (3R)-3-Hydroxypalmitoyl-[acyl-carrier protein] <=> trans-Hexadec-2-enoyl-[acp] + H2O (R04544, EC 4.2.1.59). Catalysed by 3-hydroxyacyl-[acyl-carrier-protein] dehydratase: Lreu_0993, Lreu_0985.
(28) trans-Hexadec-2-enoyl-[acp] <=> Hexadecanoyl-[acp]. Hexadecanoyl-[acp] + NAD+ <=> trans-Hexadec-2-enoyl-[acp] + NADH + H+ (R04969, EC 1.3.1.9). Catalysed by enoyl-[acyl-carrier protein] reductase I: Lreu_0981. Alternatively: Hexadecanoyl-[acp] + NADP+ <=> trans-Hexadec-2-enoyl-[acp] + NADPH + H+ (R04970, EC 1.3.1.10). Catalysed by enoyl-[acyl-carrier protein] reductase I: Lreu_0981.

Fatty acid biosynthesis, initiation (module M00082, complete in this genome)
(1) Acetyl-CoA <=> Malonyl-CoA. ATP + Acetyl-CoA + HCO3- <=> ADP + Orthophosphate + Malonyl-CoA (R00742, EC 6.4.1.2). Catalysed by acetyl-CoA carboxylase, biotin carboxylase subunit: Lreu_0984; acetyl-CoA carboxylase carboxyl transferase subunit alpha: Lreu_0982; acetyl-CoA carboxylase carboxyl transferase subunit beta: Lreu_0983; acetyl-CoA carboxylase biotin carboxyl carrier protein: Lreu_0986.
(2) Malonyl-CoA => Malonyl-[acyl-carrier protein]. Malonyl-CoA + Acyl-carrier protein <=> CoA + Malonyl-[acyl-carrier protein] (R01626, EC 2.3.1.39). Catalysed by [acyl-carrier-protein] S-malonyltransferase: Lreu_0989.
(3) From the substrate of step 1: Acetyl-CoA => Acetyl-[acyl-carrier protein]. Reaction R01624. No gene is listed for this step.
(4) Acetyl-[acyl-carrier protein] + Malonyl-[acyl-carrier protein] => Acetoacetyl-[acp]. Reaction R04355 (Lreu_0987), as in step 1 of module M00083.
  Alternative to steps 3-4: Acetyl-CoA + Malonyl-[acyl-carrier protein] => Acetoacetyl-[acp]. Acetyl-CoA + Malonyl-[acyl-carrier protein] <=> Acetoacetyl-[acp] + CoA + CO2 (R10707, EC 2.3.1.180). Catalysed by 3-oxoacyl-[acyl-carrier-protein] synthase III: Lreu_0991.

Further reactions
  Acyl-[acyl-carrier protein] + Malonyl-[acyl-carrier protein] => 3-Oxoacyl-[acyl-carrier protein]. Acyl-[acyl-carrier protein] + Malonyl-[acyl-carrier protein] <=> 3-Oxoacyl-[acyl-carrier protein] + CO2 + Acyl-carrier protein (R02768, EC 2.3.1.179). Catalysed by 3-oxoacyl-[acyl-carrier-protein] synthase II: Lreu_0987.
  3-Oxoacyl-[acyl-carrier protein] <=> (3R)-3-Hydroxyacyl-[acyl-carrier protein]. (3R)-3-Hydroxyacyl-[acyl-carrier protein] + NADP+ <=> 3-Oxoacyl-[acyl-carrier protein] + NADPH + H+ (R02767, EC 1.1.1.100). Catalysed by 3-oxoacyl-[acyl-carrier protein] reductase: Lreu_0988.
  (3R)-3-Hydroxyacyl-[acyl-carrier protein] <=> trans-2,3-Dehydroacyl-[acyl-carrier protein]. (3R)-3-Hydroxyacyl-[acyl-carrier protein] <=> trans-2,3-Dehydroacyl-[acyl-carrier protein] + H2O (R10208, EC 4.2.1.59). Catalysed by 3-hydroxyacyl-[acyl-carrier-protein] dehydratase: Lreu_0993, Lreu_0985.
  trans-2,3-Dehydroacyl-[acyl-carrier protein] <=> Acyl-[acyl-carrier protein]. Acyl-[acyl-carrier protein] + NAD+ <=> trans-2,3-Dehydroacyl-[acyl-carrier protein] + NADH + H+ (R01403, EC 1.3.1.9). Catalysed by enoyl-[acyl-carrier protein] reductase I: Lreu_0981.
  trans-2,3-Dehydroacyl-[acyl-carrier protein] <=> Acyl-[acyl-carrier protein]. Acyl-[acyl-carrier protein] + NADP+ <=> trans-2,3-Dehydroacyl-[acyl-carrier protein] + NADPH + H+ (R01404, EC 1.3.1.10). Catalysed by enoyl-[acyl-carrier protein] reductase I: Lreu_0981.
  Hexadecanoyl-[acp] + Malonyl-[acyl-carrier protein] => 3-Oxostearoyl-[acp]. Hexadecanoyl-[acp] + Malonyl-[acyl-carrier protein] <=> 3-Oxostearoyl-[acp] + Acyl-carrier protein + CO2 (R07762, EC 2.3.1.179). Catalysed by 3-oxoacyl-[acyl-carrier-protein] synthase II: Lreu_0987.
  3-Oxostearoyl-[acp] <=> (3R)-3-Hydroxyoctadecanoyl-[acyl-carrier protein]. 3-Oxostearoyl-[acp] + NADPH + H+ <=> (3R)-3-Hydroxyoctadecanoyl-[acyl-carrier protein] + NADP+ (R07763, EC 1.1.1.100). Catalysed by 3-oxoacyl-[acyl-carrier protein] reductase: Lreu_0988.
  (3R)-3-Hydroxyoctadecanoyl-[acyl-carrier protein] <=> (2E)-Octadecenoyl-[acp]. (3R)-3-Hydroxyoctadecanoyl-[acyl-carrier protein] <=> (2E)-Octadecenoyl-[acp] + H2O (R07764, EC 2.3.1.-, 4.2.1.-). Catalysed by 3-hydroxyacyl-[acyl-carrier-protein] dehydratase: Lreu_0993, Lreu_0985.
  (2E)-Octadecenoyl-[acp] <=> Octadecanoyl-[acyl-carrier protein]. (2E)-Octadecenoyl-[acp] + NADH + H+ <=> Octadecanoyl-[acyl-carrier protein] + NAD+ (R07765, EC 1.3.1.9). Catalysed by enoyl-[acyl-carrier protein] reductase I: Lreu_0981.

Other genes on the map
  Lreu_1160: acyl carrier protein [K02078]
  Lreu_0990: phosphopantetheine-binding protein [K02078]

Modules complete in this genome
  Fatty acid biosynthesis, initiation (M00082)
  Fatty acid biosynthesis, elongation (M00083)
